SRR9275130.asm1 (Gibbons-Lab/2021_microbiome_course_data): Carbohydrates and related molecules
Organism: an organism or community that the file does not name
12 reactions and 7 genes.
The model file names no subsystems; reactions are grouped by the subsystem or pathway that their identifiers have in BiGG, VMH, KEGG or MetaCyc, so a group may be only a fragment of its pathway.

reaction | equation | compartment | EC | gene rule | PMID
Aldehyde dehydrogenase  propanal  NAD | H2O + NAD+ + Propanal => 2 H+ + NADH + Propionate (n-C3:0) | cytosol | - | k141_262_57 | -
Aldehyde dehydrogenase  aminoacetaldehyde  NAD | Aminoacetaldehyde C2H5NO + H2O + NAD+ => Glycine + 2 H+ + NADH | cytosol | - | k141_262_57 | -
Aldehyde dehydrogenase  methylmalonate semialdehyde  NAD | H2O + S Methylmalonate semialdehyde + NAD+ => 2 H+ + Methylmalonate + NADH | cytosol | - | k141_262_57 | -
Aldehyde dehydrogenase  hexanal  NAD | H2O + Hexanal + NAD+ => 2 H+ + Hexanoate (n-C6:0) + NADH | cytosol | 1.2.1.3, 1.2.1.36, 1.2.1.48, 1.2.1.5 | k141_262_57 | -
Arabinose reductase | L-Arabinose + H+ + NADPH <=> L Arabinitol + NADP+ | cytosol | 1.1.1.2, 1.1.1.21 | k141_80_55 | -
Galactarate dehydratase | D Galactarate => 5 Dehydro 4 deoxy D glucarate + H2O | cytosol | 4.2.1.42 | k141_331_110 | -
5 dehydro 4 deoxyglucarate aldolase | 5 Dehydro 4 deoxy D glucarate => 2 Hydroxy 3 oxopropanoate + Pyruvate | cytosol | 4.1.2.20 | - | -
2 hydroxy 3 oxopropionate reductase  NAD | (R)-Glycerate + NAD+ <=> 2 Hydroxy 3 oxopropanoate + H+ + NADH | cytosol | 1.1.1.60 | - | -
Inositol catabolic reactions  lumped | 2-Inosose + ATP => ADP + Dihydroxyacetone phosphate + 2 H+ + Malonate semialdehyde | cytosol | - | k141_151_18 | -
Alpha N arabinofuranosidase | Alpha L Arabinan + 3 H2O => 3 L-Arabinose | extracellular space | - | k141_105_33 | -
B phosphoglucomutase | Beta D glucose 6 phosphate <=> Beta D Glucose 1 phosphate | cytosol | 5.4.2.6 | k141_199_7 | -
Succinate dehydrogenase | FADH2 [cytosol] + 2 H+ [extracellular space] + Menaquinone 7 [cytosol] => FAD [cytosol] + 2 H+ [cytosol] + Menaquinol 7 [cytosol] | several | - | k141_82_10 | -

Genes: k141_262_57, k141_80_55, k141_331_110, k141_151_18, k141_105_33, k141_199_7, k141_82_10